One subsystem of metabolic-reactions (AgileBioFoundry/synelcyc), a genome-scale metabolic model of an organism or community that the file does not name: 4 reactions.
The model file names no subsystems; reactions are grouped by the subsystem or pathway that their identifiers have in BiGG, VMH, KEGG or MetaCyc, so a group may be only a fragment of its pathway.

- (R)-4'-phosphopantothenate + L-cysteine + CTP → H+ + R-4'-phosphopantothenoyl-L-cysteine + diphosphate + CMP in the CCO-CYTOSOL. phosphopantothenate-cysteine ligase (EC 6.3.2.5), no gene assigned. Rhea 25157; KEGG R04231.
- H+ + R-4'-phosphopantothenoyl-L-cysteine → 4'-phosphopantetheine + CO2 in the CCO-CYTOSOL. N-[(R)-4'-Phosphopantothenoyl]-L-cysteine carboxy-lyase (EC 4.1.1.36), no gene assigned. Rhea 16794; KEGG R03269.
- H+ + 4'-phosphopantetheine + ATP → 3'-dephospho-CoA + diphosphate in the CCO-CYTOSOL. ATP:pantetheine-4'-phosphate adenylyltransferase (EC 2.7.7.3), no gene assigned. Rhea 19802; KEGG R03035.
- 3'-dephospho-CoA + ATP → H+ + CoA + ADP in the CCO-CYTOSOL. ATP:dephospho-CoA 3'-phosphotransferase (EC 2.7.1.24), no gene assigned. Rhea 18246; KEGG R00130.

Subsystem: coenzyme A biosynthesis I (prokaryotic)